Streptomycin biosynthesis in Tolumonas auensis (strain DSM 9187 / TA4)
Subsystem of Path2Models BMID000000141974, a genome-scale metabolic model of Tolumonas auensis (strain DSM 9187 / TA4). It holds 8 reactions and 14 genes.
The model assigns no subsystems; reactions are grouped by the KEGG pathway of their KEGG reaction, so a group may be only a fragment of its pathway. Arrows are two-way because the pipeline did not curate directions.

1. ATP:D-glucose 6-phosphotransferase (MNXR2720_i), EC 2.7.1.1, 2.7.1.2
   H(+) + beta-D-glucose 6-phosphate(2-) + ADP <-> ATP + D-glucopyranose  (intracellular)
   Genes: Tola_1021 or Tola_1900

2. dTDP-6-deoxy-L-talose:NADP+ 4-oxidoreductase (MNXR19172_i), EC 1.1.1.133, 1.1.1.134
   H(+) + dTDP-4-dehydro-6-deoxy-L-mannose(2-) + NADPH <-> NADP(+) + dTDP-6-deoxy-beta-L-mannose  (intracellular)
   Genes: Tola_2042 or MetaCyc_GHEF_2106_MONOMER or MetaCyc_GHEF_2968_MONOMER

3. dTDP-4-dehydro-6-deoxy-D-glucose 3,5-epimerase (MNXR20325_i), EC 5.1.3.13
   dTDP-4-dehydro-6-deoxy-L-mannose(2-) <-> dTDP-4-dehydro-6-deoxy-alpha-D-glucose  (intracellular)
   Genes: Tola_2040 or MetaCyc_GHEF_2104_MONOMER

4. dTDPglucose 4,6-hydro-lyase (MNXR5009_i), EC 4.2.1.46
   H2O + dTDP-4-dehydro-6-deoxy-alpha-D-glucose <-> dTDP-alpha-D-glucose  (intracellular)
   Genes: Tola_2039 or MetaCyc_GHEF_2103_MONOMER

5. dTTP:alpha-D-glucose-1-phosphate thymidylyltransferase (MNXR31449_i), EC 2.7.7.24, 2.7.7.33
   H(+) + diphosphate(3-) + dTDP-alpha-D-glucose <-> H(+) + dTTP(3-) + alpha-D-glucose 1-phosphate(2-)  (intracellular)
   Genes: Tola_2041 or MetaCyc_GHEF_2105_MONOMER

6. alpha-D-Glucose 1-phosphate 1,6-phosphomutase (MNXR53829_i), EC 5.4.2.2, 5.4.2.5
   beta-D-glucose 6-phosphate(2-) <-> alpha-D-glucose 1-phosphate(2-)  (intracellular)
   Genes: Tola_0862

7. 1D-myo-inositol-3-phosphate lyase (isomerizing) (MNXR60386_i), EC 5.5.1.4
   beta-D-glucose 6-phosphate(2-) <-> 1D-myo-inositol 3-phosphate(2-)  (intracellular)

8. 1D-myo-Inositol 3-phosphate phosphohydrolase (MNXR3546_i), EC 3.1.3.25
   H2O + 1D-myo-inositol 3-phosphate(2-) <-> myo-inositol + phosphate  (intracellular)
   Genes: Tola_2076 or MetaCyc_GHEF_2140_MONOMER

Genes: Tola_1021, Tola_1900, Tola_2076, MetaCyc_GHEF_2140_MONOMER, Tola_2042, MetaCyc_GHEF_2106_MONOMER, MetaCyc_GHEF_2968_MONOMER, Tola_2040, MetaCyc_GHEF_2104_MONOMER, Tola_2039, MetaCyc_GHEF_2103_MONOMER, Tola_2041, MetaCyc_GHEF_2105_MONOMER, Tola_0862